One subsystem of 722438.5 (emmamglass/PATHGENN), a genome-scale metabolic model of Mycoplasmoides pneumoniae FH: 5 reactions and 4 genes.
The model file names no subsystems; reactions are grouped by the subsystem or pathway that their identifiers have in BiGG, VMH, KEGG or MetaCyc, so a group may be only a fragment of its pathway.
Gene identifiers with a prefix, such as lagg:B0E33_10030, appear to be sequence matches in KEGG and can belong to other species.

1. 2-phenylacetamide amidohydrolase, EC 3.5.1.4
   2-Phenylacetamide + H2O + H+ ⇌ PACT + NH3  (cytosol)
   Genes: lagg:B0E33_10030

2. 2,3-Dehydroadipyl-Coa Hydratase, EC 4.2.1.17
   (3S)-3-Hydroxyadipyl-CoA ⇌ 5-Carboxy-2-pentenoyl-CoA + H2O  (cytosol)
   Genes: dex:HWD60_13890

3. Phenylalanine Transaminase, EC 2.6.1.1, 2.6.1.5, 2.6.1.57
   Phenylpyruvate + L-Glutamate ⇌ L-Phenylalanine + 2-Oxoglutarate  (cytosol)
   Genes: mdv:C5Q96_00430

4. 2-hydroxy-6-ketononotrienedioate hydrolase, EC 3.7.1.-, 3.7.1.14
   2-Hydroxy-6-ketononatrienedioate + H2O → Oxopent-4-enoate + H+ + Fumarate  (cytosol)
   Genes: ise:JBKA6_1391

5. 2-Hydroxy-6-Oxonona-2,4-Diene-1,9-Dioate Succinylhydrolase, EC 3.7.1.-, 3.7.1.14
   2-Hydroxy-6-oxonona-2,4-diene-1,9-dioate + H2O → Succinate + H+ + Oxopent-4-enoate  (cytosol)
   Genes: ise:JBKA6_1391

Genes: lagg:B0E33_10030, dex:HWD60_13890, mdv:C5Q96_00430, ise:JBKA6_1391

Subsystem: Phenylalanine metabolism